AGORA2 Parabacteroides goldsteinii dnLKV18: Nucleotide interconversion
Organism: Parabacteroides goldsteinii dnLKV18
64 reactions and 39 genes.
Reactions are grouped by the subsystem they have in other AGORA2 strains.

- 2,3-cyclic UMP(1-) + H2O -> 3-UMP(2-) + H+ in the cytoplasm. 2,3-Cyclic UMP 3-nucleotidohydrolase (EC 3.1.4.16), encoded by g.31352.CDS.2732.
- 2,3-Cyclic CMP + H2O -> 3-cmp + H+ in the cytoplasm. 2,3-Cyclic CMP 3-nucleotidohydrolase (EC 3.1.4.16), encoded by g.31352.CDS.2732.
- 2,3-Cyclic AMP + H2O -> 3-AMP(2-) + H+ in the cytoplasm. 2,3-Cyclic AMP 3-nucleotidohydrolase (EC 3.1.4.16), encoded by g.31352.CDS.2732.
- 2,3-Cyclic GMP + H2O -> 3-GMP + H+ in the cytoplasm. 2,3-Cyclic GMP 3-nucleotidohydrolase (EC 3.1.4.16), encoded by g.31352.CDS.2732.
- ATP + Deoxycytidine <-> ADP + dCMP + H+ in the cytoplasm. deoxycytidine kinase (EC 2.7.1.74), no gene assigned.
- ATP + dCMP <-> ADP + dCDP in the cytoplasm. Cytidylate Kinase (dCMP) (EC 2.7.4.13, 2.7.4.14, 2.7.4.25), encoded by g.31352.CDS.1390 or g.31352.CDS.2675.
- AMP + dCTP <-> ADP + dCDP in the cytoplasm. adenylate kinase (dCTP), encoded by 1235789.3.2260_17.peg.
- ATP + dCDP <-> ADP + dCTP in the cytoplasm. Nucleoside-Diphosphate Kinase (ATP:dCDP) (EC 2.7.4.6), encoded by g.31352.CDS.4434.
- AMP + ATP <-> 2 ADP in the cytoplasm. Adenylate Kinase (EC 2.7.4.3), encoded by 1235789.3.2260_17.peg.
- AMP + GTP <-> ADP + GDP in the cytoplasm. Adentylate Kinase (GTP) (EC 2.7.4.10, 2.7.4.4), encoded by 1235789.3.2260_17.peg.
- ATP -> 3,5-cyclic AMP(1-) + Diphosphate in the cytoplasm. Adenylate Cyclase (EC 4.6.1.1), encoded by g.31352.CDS.4450 or g.31352.CDS.1932 or g.31352.CDS.4450 or g.31352.CDS.1932.
- Adenosine + ATP -> ADP + AMP + H+ in the cytoplasm. Adenosine Kinase (EC 2.7.1.20, 2.7.1.74), encoded by g.31352.CDS.2719.
- ADPribose + H2O -> AMP + 2 H+ + alpha-D-Ribose 5-phosphate in the cytoplasm. ADPribose Diphosphatase (EC 3.6.1.13), encoded by g.31352.CDS.1334.
- Adenylylselenate + ATP -> 3-Phosphoadenylylselenate + ADP + H+ in the cytoplasm. Adenylyl-Selenate Kinase (EC 2.7.1.25), encoded by 1235789.3.peg.674.
- L-aspartate + GTP + IMP -> N6-(1,2-Dicarboxyethyl)-AMP + GDP + 2 H+ + phosphate in the cytoplasm. Adenylosuccinate Synthase (EC 6.3.4.4), encoded by 1235789.3.2740.peg.
- AMP + H2O -> Adenine + alpha-D-Ribose 5-phosphate in the cytoplasm. AMP nucleosidase (EC 3.2.2.4), encoded by g.31352.CDS.861.
- Adenosine + phosphate <-> Adenine + alpha-D-Ribose 1-phosphate in the cytoplasm. Purine-Nucleoside Phosphorylase (Adenosine) (EC 2.4.2.1), encoded by g.31352.CDS.5477 or g.31352.CDS.1537.
- phosphate + xanthosine <-> alpha-D-Ribose 1-phosphate + Xanthine in the cytoplasm. Purine-Nucleoside Phosphorylase (Xanthosine) (EC 2.4.2.-, 2.4.2.1), encoded by g.31352.CDS.5477 or g.31352.CDS.1537.
- H2O + adenosine 3,5-bismonophosphate(4-) -> AMP + phosphate in the cytoplasm. 3, 5-Bisphosphate Nucleotidase (EC 3.1.3.7, 3.1.3.97), encoded by g.31352.CDS.281.
- ATP + Cytidine -> ADP + CMP + H+ in the cytoplasm. ATPcytidine 5-Phosphotransferase (EC 2.7.1.213, 2.7.1.48), encoded by g.31352.CDS.4061.
- Cytidine + GTP -> CMP + GDP + H+ in the cytoplasm. cytidine kinase (GTP) (EC 2.7.1.213, 2.7.1.48), encoded by g.31352.CDS.4061.
- ATP + CMP <-> ADP + CDP in the cytoplasm. Cytidylate Kinase (CMP) (EC 2.7.4.14, 2.7.4.25), encoded by g.31352.CDS.2675 or g.31352.CDS.1390.
- AMP + CTP <-> ADP + CDP in the cytoplasm. adenylate kinase (CTP), encoded by 1235789.3.2260_17.peg.
- ATP + CDP <-> ADP + CTP in the cytoplasm. Nucleoside-Diphosphate Kinase (ATP:CDP) (EC 2.7.4.6), encoded by g.31352.CDS.4434.
- CTP + Reduced thioredoxin -> dCTP + H2O + Oxidized thioredoxin in the cytoplasm. ribonucleoside-triphosphate reductase (CTP) (EC 1.17.4.2), encoded by g.31352.CDS.5176.
- 2-deoxyadenosine + H2O + H+ -> Deoxyinosine + Ammonium in the cytoplasm. Deoxyadenosine Deaminase (EC 3.5.4.4), encoded by g.31352.CDS.2246.
- ATP + dGMP <-> ADP + dGDP in the cytoplasm. Deoxyguanylate Kinase (dGMP:ATP) (EC 2.7.4.12, 2.7.4.13, 2.7.4.8), encoded by g.31352.CDS.4754 or g.31352.CDS.4754.
- AMP + dGTP <-> ADP + dGDP in the cytoplasm. adenylate kinase (dGTP), encoded by 1235789.3.2260_17.peg.
- ATP + dGDP <-> ADP + dGTP in the cytoplasm. Nucleoside-Diphosphate Kinase (ATP:dGDP) (EC 2.7.4.6), encoded by g.31352.CDS.4434.
- dGTP + H2O -> Deoxyguanosine + triphosphate(5-) in the cytoplasm. Nucleoside triphosphate tripolyhydrolase (EC 3.1.5.1), encoded by g.31352.CDS.3934.
- AMP + triphosphate(5-) <-> ADP + Diphosphate in the cytoplasm. adenylate kinase (Inorganic triphosphate) (EC 2.7.4.3), encoded by g.31352.CDS.2575.
- Deoxyuridine + phosphate <-> 2-Deoxy-D-ribose 1-phosphate + uracil in the cytoplasm. Deoxyuridine Phosphorylase (EC 2.4.2.1, 2.4.2.2, 2.4.2.3, 2.4.2.4), encoded by g.31352.CDS.5477 or g.31352.CDS.1537.
- Guanosine + H2O -> Guanine + D-ribose in the cytoplasm. Guanosine ribohydrolase (EC 3.2.2.1), encoded by g.31352.CDS.17 or g.31352.CDS.4887 or g.31352.CDS.4162.
- H2O + IMP + NAD+ -> H+ + NADH + Xanthosine 5-phosphate in the cytoplasm. IMP Dehydrogenase (EC 1.1.1.205), encoded by 1235789.3.4680_19.peg or 1235789.3.4681_19.peg.
- ATP + L-glutamine + H2O + Xanthosine 5-phosphate -> AMP + L-glutamate + GMP + 2 H+ + Diphosphate in the cytoplasm. GMP Synthase (EC 6.3.5.2), encoded by 1235789.3.2220_17.peg or 1235789.3.5648_17.peg.
- ATP + GMP <-> ADP + GDP in the cytoplasm. Guanylate Kinase (GMP:ATP) (EC 2.7.4.8), encoded by g.31352.CDS.4754 or g.31352.CDS.4754.
- dATP + GMP <-> dADP + GDP in the cytoplasm. guanylate kinase (GMPdATP) (EC 2.7.4.8), encoded by g.31352.CDS.4754.
- AMP + dATP <-> ADP + dADP in the cytoplasm. adenylate kinase (dATP), encoded by 1235789.3.2260_17.peg.
- ATP + dADP <-> ADP + dATP in the cytoplasm. Nucleoside-Diphosphate Kinase (ATP:dADP) (EC 2.7.4.6), encoded by g.31352.CDS.4434.
- ATP + dAMP(2-) <-> ADP + dADP in the cytoplasm. ATP:AMP Phosphotransferase Ec:2.7.4.11, encoded by g.31352.CDS.2575.
- H2O + Inosine -> Hypoxanthine + D-ribose in the cytoplasm. Inosine hydrolase (EC 3.2.2.8), encoded by g.31352.CDS.4887 or g.31352.CDS.4162 or g.31352.CDS.17.
- ATP + GDP <-> ADP + GTP in the cytoplasm. Nucleoside-Diphosphate Kinase (ATP:GDP) (EC 2.7.4.6), encoded by g.31352.CDS.4434.
- ATP + UDP <-> ADP + UTP in the cytoplasm. Nucleoside-Diphosphate Kinase (ATP:UDP) (EC 2.7.4.6), encoded by 1235789.3.4605_16.peg.
- ATP + Ammonium + UTP -> ADP + CTP + 2 H+ + phosphate in the cytoplasm. CTP Synthase (NH3) (EC 6.3.4.2), encoded by g.31352.CDS.3916 or g.31352.CDS.5062.
- Cytidine + UTP -> CMP + H+ + UDP in the cytoplasm. UTPcytidine 5-phosphotransferase (EC 2.7.1.48), encoded by g.31352.CDS.4061.
- Reduced thioredoxin + UTP -> dUTP + H2O + Oxidized thioredoxin in the cytoplasm. ribonucleoside-triphosphate reductase (UTP) (EC 1.17.4.2), encoded by g.31352.CDS.5176.
- AMP + dUTP <-> ADP + dUDP in the cytoplasm. adenylate kinase (dUTP), encoded by 1235789.3.2260_17.peg.
- ATP + dUDP <-> ADP + dUTP in the cytoplasm. Nucleoside-Diphosphate Kinase (ATP:dUDP) (EC 2.7.4.6), encoded by g.31352.CDS.4434.
- ATP + dUMP <-> ADP + dUDP in the cytoplasm. ATP:dUMP Phosphotransferase (EC 3.2.1.18), encoded by g.31352.CDS.4282 or g.31352.CDS.4754.
- AMP + UTP <-> ADP + UDP in the cytoplasm. Uridine triphosphate:AMP phosphotransferase (EC 2.7.4.10), encoded by 1235789.3.2260_17.peg.
- H2O + Guanosine 3,5-bis(diphosphate) -> GDP + Diphosphate in the cytoplasm. guanosine-3,5-bis(diphosphate) 3-diphosphatase (EC 3.1.7.2), encoded by g.31352.CDS.4414.
- ATP + Reduced thioredoxin -> dATP + H2O + Oxidized thioredoxin in the cytoplasm. ribonucleoside-triphosphate reductase (ATP) (EC 1.17.4.2), encoded by g.31352.CDS.5176.
- GTP + Reduced thioredoxin -> dGTP + H2O + Oxidized thioredoxin in the cytoplasm. ribonucleoside-triphosphate reductase (GTP) (EC 1.17.4.2), encoded by g.31352.CDS.5176.
- ATP + H+ + sulfate -> 5-adenylyl sulfate(2-) + Diphosphate in the cytoplasm. Sulfate Adenylyltransferase (EC 2.7.7.4), encoded by 1235789.3.676_10.peg or 1235789.3.677_9.peg.
- 5-adenylyl sulfate(2-) + ATP -> ADP + H+ + Phosphoadenosine phosphosulfate in the cytoplasm. Adenylyl-Sulfate Kinase (EC 2.7.1.25), encoded by 1235789.3.674.peg.
- dUMP + 5,10-Methylenetetrahydrofolate -> 7,8-Dihydrofolate + dTMP in the cytoplasm. Thymidylate Synthase (EC 2.1.1.45), encoded by 1235789.3.2884_20.peg.
- ATP + dTMP -> ADP + dTDP in the cytoplasm. DTMP Kinase (EC 2.7.4.12, 2.7.4.13, 2.7.4.9), no gene assigned.
- AMP + dTTP <-> ADP + dTDP in the cytoplasm. adenylate kinase (dTTP), encoded by 1235789.3.2260_17.peg.
- ATP + dTDP <-> ADP + dTTP in the cytoplasm. Nucleoside-Diphosphate Kinase (ATP:dTDP) (EC 2.7.4.6), encoded by g.31352.CDS.4434.
- ATP + UMP <-> ADP + UDP in the cytoplasm. UMP Kinase (EC 2.7.4.14, 2.7.4.22, 2.7.4.4), encoded by 1235789.3.peg.4212.
- Guanosine + H2O + H+ <-> Ammonium + xanthosine in the cytoplasm. Guanosine Aminohydrolase (EC 3.5.4.15), encoded by g.31352.CDS.1962.
- H2O + xanthosine -> D-ribose + Xanthine in the cytoplasm. Xanthosine hydrolase (EC 3.2.2.8), encoded by g.31352.CDS.17 or g.31352.CDS.4162 or g.31352.CDS.4887.
- Cytidine + ITP(3-) -> CMP + H+ + IDP(3-) in the cytoplasm. ITPcytidine 5-phosphotransferase (EC 2.7.4.14), encoded by g.31352.CDS.1390 or g.31352.CDS.2675.
- ATP + IDP(3-) <-> ADP + ITP(3-) in the cytoplasm. Nucleoside-Diphosphate Kinase (ATP:IDP) (EC 2.7.4.6), encoded by g.31352.CDS.4434.